Glycolysis / Gluconeogenesis - Aeromonas hydrophila YL17
KEGG pathway ahd00010
Organism: Aeromonas hydrophila YL17 (Prokaryotes > Bacteria > other Gammaproteobacteria > Aeromonas)
Projected from a reference pathway through KEGG orthologs, so not all of it need apply to this organism.
Class: Metabolism > Carbohydrate metabolism

## Glycolysis (Embden-Meyerhof pathway), glucose => pyruvate (module M00001, complete in this genome)
1) alpha-D-Glucose => alpha-D-Glucose 6-phosphate. ATP + alpha-D-Glucose <=> ADP + alpha-D-Glucose 6-phosphate (R01786, EC 2.7.1.2). Catalysed by glucokinase: glk (AI20_12415). Alternatively: Polyphosphate + alpha-D-Glucose <=> Polyphosphate + alpha-D-Glucose 6-phosphate (R02189, EC 2.7.1.63). Catalysed by polyphosphate glucokinase: AI20_14665.
2) alpha-D-Glucose 6-phosphate <=> D-Fructose 6-phosphate (R13199, EC 5.3.1.9). Catalysed by glucose-6-phosphate isomerase: pgi (AI20_18735).
3) D-Fructose 6-phosphate => D-Fructose 1,6-bisphosphate. ATP + D-Fructose 6-phosphate <=> ADP + D-Fructose 1,6-bisphosphate (R00756, EC 2.7.1.11). Catalysed by 6-phosphofructokinase 1: AI20_08905.
4) D-Fructose 1,6-bisphosphate <=> Glycerone phosphate + D-Glyceraldehyde 3-phosphate (R01068, EC 4.1.2.13). Catalysed by fructose-bisphosphate aldolase, class II: AI20_15340.
5) Glycerone phosphate <=> D-Glyceraldehyde 3-phosphate. D-Glyceraldehyde 3-phosphate <=> Glycerone phosphate (R01015, EC 5.3.1.1). Catalysed by triosephosphate isomerase (TIM): AI20_02825, AI20_08900.
6) D-Glyceraldehyde 3-phosphate <=> 3-Phospho-D-glyceroyl phosphate. D-Glyceraldehyde 3-phosphate + Orthophosphate + NAD+ <=> 3-Phospho-D-glyceroyl phosphate + NADH + H+ (R01061, EC 1.2.1.12). Catalysed by glyceraldehyde 3-phosphate dehydrogenase (phosphorylating): AI20_01275, AI20_02525.
7) 3-Phospho-D-glyceroyl phosphate <=> 3-Phospho-D-glycerate. ATP + 3-Phospho-D-glycerate <=> ADP + 3-Phospho-D-glyceroyl phosphate (R01512, EC 2.7.2.3). Catalysed by phosphoglycerate kinase: AI20_15345.
8) 3-Phospho-D-glycerate <=> 2-Phospho-D-glycerate. 2-Phospho-D-glycerate <=> 3-Phospho-D-glycerate (R01518, EC 5.4.2.12). Catalysed by 2,3-bisphosphoglycerate-independent phosphoglycerate mutase: AI20_17995.
9) 2-Phospho-D-glycerate <=> Phosphoenolpyruvate. 2-Phospho-D-glycerate <=> Phosphoenolpyruvate + H2O (R00658, EC 4.2.1.11). Catalysed by enolase 1/2/3: eno (AI20_15140).
10) Phosphoenolpyruvate => Pyruvate. ATP + Pyruvate <=> ADP + Phosphoenolpyruvate (R00200, EC 2.7.1.40). Catalysed by pyruvate kinase: AI20_12425, AI20_04130.

## Gluconeogenesis, oxaloacetate => fructose-6P (module M00003, complete in this genome)
1) Oxaloacetate => Phosphoenolpyruvate. ATP + Oxaloacetate <=> ADP + Phosphoenolpyruvate + CO2 (R00341, EC 4.1.1.49). Catalysed by phosphoenolpyruvate carboxykinase (ATP): AI20_16550.
2) Phosphoenolpyruvate <=> 2-Phospho-D-glycerate. Reaction R00658 (eno), as in step 9 of module M00001.
3) 2-Phospho-D-glycerate <=> 3-Phospho-D-glycerate. Reaction R01518 (AI20_17995), as in step 8 of module M00001.
4) 3-Phospho-D-glycerate <=> 3-Phospho-D-glyceroyl phosphate. Reaction R01512 (AI20_15345), as in step 7 of module M00001.
5) 3-Phospho-D-glyceroyl phosphate <=> D-Glyceraldehyde 3-phosphate. Reaction R01061 (AI20_01275, AI20_02525), as in step 6 of module M00001.
6) D-Glyceraldehyde 3-phosphate <=> Glycerone phosphate. Reaction R01015 (AI20_02825, AI20_08900), as in step 5 of module M00001.
7) Glycerone phosphate + D-Glyceraldehyde 3-phosphate <=> D-Fructose 1,6-bisphosphate. Reaction R01068 (AI20_15340), as in step 4 of module M00001.
8) D-Fructose 1,6-bisphosphate => D-Fructose 6-phosphate. D-Fructose 1,6-bisphosphate + H2O <=> D-Fructose 6-phosphate + Orthophosphate (R00762, EC 3.1.3.11). Catalysed by fructose-1,6-bisphosphatase II: AI20_17065; fructose-1,6-bisphosphatase I: AI20_07240.

## Pyruvate oxidation, pyruvate => acetyl-CoA (module M00307, complete in this genome)
1) Pyruvate + Thiamin diphosphate => 2-(alpha-Hydroxyethyl)thiamine diphosphate. Pyruvate + Thiamin diphosphate <=> 2-(alpha-Hydroxyethyl)thiamine diphosphate + CO2 (R00014, EC 1.2.4.1). Catalysed by pyruvate dehydrogenase E1 component: aceE (AI20_21775).
2) 2-(alpha-Hydroxyethyl)thiamine diphosphate + Enzyme N6-(lipoyl)lysine <=> [Dihydrolipoyllysine-residue acetyltransferase] S-acetyldihydrolipoyllysine + Thiamin diphosphate (R03270, EC 1.2.4.1). Catalysed by pyruvate dehydrogenase E1 component: aceE.
3) [Dihydrolipoyllysine-residue acetyltransferase] S-acetyldihydrolipoyllysine <=> Acetyl-CoA + Enzyme N6-(dihydrolipoyl)lysine. Acetyl-CoA + Enzyme N6-(dihydrolipoyl)lysine <=> CoA + [Dihydrolipoyllysine-residue acetyltransferase] S-acetyldihydrolipoyllysine (R02569, EC 2.3.1.12). Catalysed by pyruvate dehydrogenase E2 component (dihydrolipoyllysine-residue acetyltransferase): aceF (AI20_21780).
* Alternative to steps 1-3: Pyruvate => Acetyl-CoA. Pyruvate + CoA + NAD+ <=> Acetyl-CoA + CO2 + NADH + H+ (R00209, EC 1.2.1.104). Catalysed by pyruvate dehydrogenase E1 component: aceE; dihydrolipoyl dehydrogenase: AI20_21785; pyruvate dehydrogenase E2 component (dihydrolipoyllysine-residue acetyltransferase): aceF. Alternatively: 2 Reduced ferredoxin + Acetyl-CoA + CO2 + 2 H+ <=> 2 Oxidized ferredoxin + Pyruvate + CoA (R01196, EC 1.2.7.1). Catalysed by pyruvate-ferredoxin/flavodoxin oxidoreductase: AI20_11700, AI20_03470. Alternatively: Pyruvate + CoA + Oxidized flavodoxin <=> Acetyl-CoA + CO2 + Reduced flavodoxin (R10866, EC 1.2.8.1). Catalysed by pyruvate-ferredoxin/flavodoxin oxidoreductase: AI20_11700, AI20_03470.
4) Enzyme N6-(dihydrolipoyl)lysine <=> Enzyme N6-(lipoyl)lysine. Enzyme N6-(dihydrolipoyl)lysine + NAD+ <=> Enzyme N6-(lipoyl)lysine + NADH + H+ (R07618, EC 1.8.1.4). Catalysed by dihydrolipoyl dehydrogenase: AI20_21785.

## Further reactions
* alpha-D-Glucose <=> beta-D-Glucose (R01602, EC 5.1.3.3). Catalysed by aldose 1-epimerase: AI20_20500.
* beta-D-Glucose => beta-D-Glucose 6-phosphate. ATP + beta-D-Glucose <=> ADP + beta-D-Glucose 6-phosphate (R01600, EC 2.7.1.2). Catalysed by glucokinase: glk.
* beta-D-Glucose => beta-D-Glucose 6-phosphate. Polyphosphate + beta-D-Glucose <=> Polyphosphate + beta-D-Glucose 6-phosphate (R02187, EC 2.7.1.63). Catalysed by polyphosphate glucokinase: AI20_14665.
* alpha-D-Glucose 6-phosphate <=> beta-D-Glucose 6-phosphate (R02739, EC 5.1.3.15, 5.3.1.9). Catalysed by glucose-6-phosphate 1-epimerase: AI20_01270; glucose-6-phosphate isomerase: pgi.
* alpha-D-Glucose 6-phosphate <=> beta-D-Fructose 6-phosphate (R02740, EC 5.3.1.9). Catalysed by glucose-6-phosphate isomerase: pgi.
* Pyruvate <=> Phosphoenolpyruvate. ATP + Pyruvate + H2O <=> AMP + Phosphoenolpyruvate + Orthophosphate (R00199, EC 2.7.9.2). Catalysed by pyruvate, water dikinase: AI20_05985.
* Acetate => Acetyl-CoA. ATP + Acetate + CoA <=> AMP + Diphosphate + Acetyl-CoA (R00235, EC 6.2.1.1). Catalysed by acetyl-CoA synthetase: AI20_02620.
* Acetaldehyde <=> Acetate. Acetaldehyde + NAD+ + H2O <=> Acetate + NADH + H+ (R00710, EC 1.2.1.3). Catalysed by aldehyde dehydrogenase (NAD+): AI20_12750.
* Acetaldehyde <=> Acetate. Acetaldehyde + NADP+ + H2O <=> Acetate + NADPH + H+ (R00711, EC 1.2.1.-). Catalysed by aldehyde dehydrogenase: AI20_13000.
* Ethanol <=> Acetaldehyde. Ethanol + NAD+ <=> Acetaldehyde + NADH + H+ (R00754, EC 1.1.1.1). Catalysed by S-(hydroxymethyl)glutathione dehydrogenase / alcohol dehydrogenase: AI20_18430; acetaldehyde dehydrogenase / alcohol dehydrogenase: AI20_06375; alcohol dehydrogenase: AI20_11875.
* D-Glucose 1-phosphate <=> alpha-D-Glucose 6-phosphate (R00959, EC 5.4.2.2). Catalysed by phosphoglucomutase: AI20_11485.
* D-Glucose => alpha-D-Glucose 6-phosphate. Protein N(pi)-phospho-L-histidine + D-Glucose <=> Protein histidine + alpha-D-Glucose 6-phosphate (R02738, EC 2.7.1.199). Catalysed by sugar PTS system EIIA component: AI20_04190; glucose PTS system EIICB or EIICBA component: AI20_13370; maltose/glucose PTS system EIICB component: AI20_12000.
* Salicin => Salicin 6-phosphate. Protein N(pi)-phospho-L-histidine + Salicin <=> Protein histidine + Salicin 6-phosphate (R04394, EC 2.7.1.-). Catalysed by sugar PTS system EIIA component: AI20_04190.
* Salicin 6-phosphate => beta-D-Glucose 6-phosphate. Salicin 6-phosphate + H2O <=> Salicyl alcohol + beta-D-Glucose 6-phosphate (R05134, EC 3.2.1.86). Catalysed by 6-phospho-beta-glucosidase: AI20_07495.
* Arbutin => Arbutin 6-phosphate. Protein N(pi)-phospho-L-histidine + Arbutin <=> Protein histidine + Arbutin 6-phosphate (R05132, EC 2.7.1.-). Catalysed by sugar PTS system EIIA component: AI20_04190.
* Arbutin 6-phosphate => beta-D-Glucose 6-phosphate. Arbutin 6-phosphate + H2O <=> Hydroquinone + beta-D-Glucose 6-phosphate (R05133, EC 3.2.1.86). Catalysed by 6-phospho-beta-glucosidase: AI20_07495.

## Modules complete in this genome
* Glycolysis, core module involving three-carbon compounds (M00002)
* Gluconeogenesis, oxaloacetate => fructose-6P (M00003)
* Glycolysis (Embden-Meyerhof pathway), glucose => pyruvate (M00001)
* Pyruvate oxidation, pyruvate => acetyl-CoA (M00307)
